One subsystem of KBase model GCF_000009125.1, a genome-scale metabolic model of Ralstonia pseudosolanacearum GMI1000: 3 reactions and 4 genes.
The model file names no subsystems; reactions are grouped by the subsystem or pathway that their identifiers have in BiGG, VMH, KEGG or MetaCyc, so a group may be only a fragment of its pathway.

1. (R)-3-Hydroxybutanoate:NAD+ oxidoreductase, EC 1.1.1.30
   NAD + (R)-3-Hydroxybutanoate ⇌ NADH + H+ + Acetoacetate  (cytosol)
   Genes: RS_RS07915

2. succinyl-CoA:acetoacetate CoA-transferase, EC 2.8.3.5
   Succinyl-CoA + Acetoacetate ⇌ Succinate + Acetoacetyl-CoA  (cytosol)
   Genes: RS_RS07910 or RS_RS07905

3. (S)-3-hydroxy-3-methylglutaryl-CoA acetoacetate-lyase (acetyl-CoA-forming), EC 4.1.3.4
   HMG-CoA ⇌ Acetyl-CoA + Acetoacetate  (cytosol)
   Genes: RS_RS01280

Subsystem: Synthesis and degradation of ketone bodies